A KEGG organism pathway
Organism: Paraburkholderia ginsengisoli (Prokaryotes > Bacteria > Betaproteobacteria > Paraburkholderia) (part 8 of 10)
Genes are placed on KEGG's reference pathway by orthology. The organism may not use every step.

Further reactions
- 5-Dehydro-4-deoxy-D-glucarate <=> 2,5-Dioxopentanoate. 5-Dehydro-4-deoxy-D-glucarate <=> 2,5-Dioxopentanoate + H2O + CO2 (R02279, EC 4.2.1.41). Catalysed by 5-dehydro-4-deoxyglucarate dehydratase: kdgD (I6I06_21105).
- 2,5-Dioxopentanoate <=> 2-Oxoglutarate. 2,5-Dioxopentanoate + NAD+ + H2O <=> 2-Oxoglutarate + NADH + H+ (R11768, EC 1.2.1.-). Catalysed by alpha-ketoglutaric semialdehyde dehydrogenase: I6I06_11440.
- 5-Dehydro-4-deoxy-D-glucarate <=> 2-Hydroxy-3-oxopropanoate. 5-Dehydro-4-deoxy-D-glucarate <=> Pyruvate + 2-Hydroxy-3-oxopropanoate (R02754, EC 4.1.2.20). Catalysed by 2-dehydro-3-deoxyglucarate aldolase: I6I06_11090, garL.
- D-Glucarate <=> 2-Dehydro-3-deoxy-D-glucarate. D-Glucarate <=> 2-Dehydro-3-deoxy-D-glucarate + H2O (R08056, EC 4.2.1.40). Catalysed by glucarate dehydratase: gudD.
- L-Lyxonate <=> 2-Dehydro-3-deoxy-L-arabinonate. L-Lyxonate <=> 2-Dehydro-3-deoxy-L-arabinonate + H2O (R12761, EC 4.2.1.176). Catalysed by L-lyxonate dehydratase: I6I06_18815.
- 2-Dehydro-3-deoxy-L-arabinonate <=> 2,5-Dioxopentanoate. 2-Dehydro-3-deoxy-L-arabinonate <=> 2,5-Dioxopentanoate + H2O (R02278, EC 4.2.1.43). Catalysed by 2-keto-3-deoxy-L-arabinonate dehydratase: I6I06_18090, I6I06_25055.
- L-Arabinono-1,4-lactone <=> L-Arabinonate. L-Arabinono-1,4-lactone + H2O <=> L-Arabinonate (R02526, EC 3.1.1.15). Catalysed by L-arabinonolactonase: I6I06_14405.
- L-Arabinonate <=> 2-Dehydro-3-deoxy-L-arabinonate. L-Arabinonate <=> 2-Dehydro-3-deoxy-L-arabinonate + H2O (R02522, EC 4.2.1.25). Catalysed by L-arabonate dehydrase: I6I06_18085, I6I06_19480.
- O-Succinyl-L-homoserine <=> L-Homocysteine. O-Succinyl-L-homoserine + Hydrogen sulfide <=> L-Homocysteine + Succinate (R01288, EC 2.5.1.-). Catalysed by O-succinylhomoserine sulfhydrylase: I6I06_17330.
- Toluate <=> cis-1,2-Dihydroxy-4-methylcyclohexa-3,5-diene-1-carboxylate. Toluate + Oxygen + NADPH + H+ <=> cis-1,2-Dihydroxy-4-methylcyclohexa-3,5-diene-1-carboxylate + NADP+ (R05291, EC 1.14.12.-). Catalysed by benzoate/toluate 1,2-dioxygenase subunit alpha: I6I06_20435; benzoate/toluate 1,2-dioxygenase subunit beta: benB; benzoate/toluate 1,2-dioxygenase reductase component: I6I06_20445.
- cis-1,2-Dihydroxy-4-methylcyclohexa-3,5-diene-1-carboxylate <=> 4-Methylcatechol. cis-1,2-Dihydroxy-4-methylcyclohexa-3,5-diene-1-carboxylate + NADP+ <=> 4-Methylcatechol + CO2 + NADPH + H+ (R05293, EC 1.3.1.67). Catalysed by dihydroxycyclohexadiene carboxylate dehydrogenase: I6I06_20450, I6I06_20465.
- Indole-3-acetaldehyde <=> Indole-3-acetate. Indole-3-acetaldehyde + NAD+ + H2O <=> Indole-3-acetate + NADH + H+ (R02678, EC 1.2.1.3). Catalysed by aldehyde dehydrogenase (NAD+): I6I06_07635, I6I06_18545, I6I06_19210.
- (Indol-3-yl)acetamide <=> Indole-3-acetate. (Indol-3-yl)acetamide + H2O <=> Indole-3-acetate + Ammonia (R03096, EC 3.5.1.4, 3.5.1.-). Catalysed by amidase: I6I06_03800, I6I06_10735, I6I06_19115; indoleacetamide hydrolase: iaaH (I6I06_24385).
- (Indol-3-yl)acetamide <=> 3-Indoleacetonitrile. (Indol-3-yl)acetamide <=> 3-Indoleacetonitrile + H2O (R04020, EC 4.2.1.84). Catalysed by nitrile hydratase subunit alpha: nthA (I6I06_19000); nitrile hydratase subunit beta: nthB (I6I06_19005).
- Benzoyl-CoA <=> Benzoate. ATP + Benzoate + CoA <=> AMP + Diphosphate + Benzoyl-CoA (R01422, EC 6.2.1.25). Catalysed by benzoate-CoA ligase: I6I06_01075.
- 4-Hydroxybenzoyl-CoA <=> 4-Hydroxybenzoate. 4-Hydroxybenzoyl-CoA + H2O <=> 4-Hydroxybenzoate + CoA (R01301, EC 3.1.2.23). Catalysed by 4-hydroxybenzoyl-CoA thioesterase: I6I06_27435.
- Phenylacetyl-CoA <=> Phenylacetic acid. Phenylacetyl-CoA + H2O <=> Phenylacetic acid + CoA (R09840, EC 3.1.2.-). Catalysed by acyl-CoA thioesterase: paaI (I6I06_13955).
- 3,4-Dihydroxyphenylacetaldehyde <=> 3,4-Dihydroxyphenylacetate. 3,4-Dihydroxyphenylacetaldehyde + NAD+ + H2O <=> 3,4-Dihydroxyphenylacetate + NADH + H+ (R03300, EC 1.2.1.39). Catalysed by phenylacetaldehyde dehydrogenase: I6I06_04070.
- L-Formylkynurenine <=> Formylanthranilate. L-Formylkynurenine + H2O <=> Formylanthranilate + L-Alanine (R03936, EC 3.7.1.3). Catalysed by kynureninase: kynU, I6I06_27380.
- Formylanthranilate <=> Anthranilate. Formylanthranilate + H2O <=> Formate + Anthranilate (R00988, EC 3.5.1.9). Catalysed by arylformamidase: kynB.
- Anthranilate <=> L-Kynurenine. L-Kynurenine + H2O <=> Anthranilate + L-Alanine (R00987, EC 3.7.1.3). Catalysed by kynureninase: kynU, I6I06_27380.
- 3-Hydroxyanthranilate <=> Cinnavalininate. 2 3-Hydroxyanthranilate + 4 Oxygen <=> Cinnavalininate + 2 Superoxide + 2 Hydrogen peroxide + 2 H+ (R02670, EC 1.11.1.21, 1.11.1.6). Catalysed by catalase: I6I06_09175, I6I06_21715, katE; catalase-peroxidase: katG.
- Nicotinate D-ribonucleotide <=> Nicotinate. Nicotinate D-ribonucleotide + Diphosphate + ADP + Orthophosphate <=> Nicotinate + 5-Phospho-alpha-D-ribose 1-diphosphate + ATP + H2O + H+ (R01724, EC 6.3.4.21). Catalysed by nicotinate phosphoribosyltransferase: pncB (I6I06_00110).
- Nicotinate D-ribonucleotide <=> Nicotinate D-ribonucleoside. Nicotinate D-ribonucleotide + H2O <=> Nicotinate D-ribonucleoside + Orthophosphate (R03346, EC 3.1.3.5). Catalysed by 5'-nucleotidase: I6I06_09535; 5'/3'-nucleotidase: surE.
- NAD+ <=> NADP+. ATP + NAD+ <=> ADP + NADP+ (R00104, EC 2.7.1.23). Catalysed by NAD+ kinase: I6I06_09080.
- NAD+ <=> NADP+. NADPH + NAD+ + H+ <=> NADP+ + NADH + H+ (R13176, EC 7.1.1.1). Catalysed by proton-translocating NAD(P)+ transhydrogenase subunit alpha: I6I06_09295, I6I06_09300; proton-translocating NAD(P)+ transhydrogenase subunit beta: I6I06_09290, I6I06_19185.
- dGDP <=> dGTP. dGTP + Pyruvate <=> dGDP + Phosphoenolpyruvate (R01858, EC 2.7.1.40). Catalysed by pyruvate kinase: pyk.
- dGDP <=> dGMP. ATP + dGMP <=> ADP + dGDP (R02090, EC 2.7.4.8). Catalysed by guanylate kinase: gmk.
- dCDP <=> dCMP. ATP + dCMP <=> ADP + dCDP (R01665, EC 2.7.4.25). Catalysed by CMP/dCMP kinase: I6I06_16620.
- L-Alanine <=> L-Aspartate. L-Aspartate <=> L-Alanine + CO2 (R00397, EC 4.1.1.12). Catalysed by aspartate 4-decarboxylase: I6I06_08795.
- L-Alanine <=> D-Alanine (R00401, EC 5.1.1.1). Catalysed by alanine racemase: alr (I6I06_02745).
- (1R,6S)-1,6-Dihydroxycyclohexa-2,4-diene-1-carboxylate <=> Benzoate. Benzoate + NADPH + H+ + Oxygen <=> (1R,6S)-1,6-Dihydroxycyclohexa-2,4-diene-1-carboxylate + NADP+ (R05622, EC 1.14.12.10). Catalysed by benzoate/toluate 1,2-dioxygenase subunit alpha: I6I06_20435; benzoate/toluate 1,2-dioxygenase subunit beta: benB; benzoate/toluate 1,2-dioxygenase reductase component: I6I06_20445.
- Formylmethanofuran <=> Formate. Formylmethanofuran + H2O <=> Formate + Methanofuran (R08060, EC 1.2.7.12). Catalysed by formylmethanofuran dehydrogenase subunit A: I6I06_22590; formylmethanofuran dehydrogenase subunit B: I6I06_22585; formylmethanofuran dehydrogenase subunit C: I6I06_22600.
- Formate <=> CO2. Formate + NAD+ <=> H+ + CO2 + NADH (R00519, EC 1.17.1.9). Catalysed by formate dehydrogenase major subunit: fdhF (I6I06_16420), fdnG (I6I06_18250); formate dehydrogenase iron-sulfur subunit: I6I06_16425, fdxH (I6I06_18255); formate dehydrogenase subunit delta: I6I06_16415; formate dehydrogenase subunit gamma: I6I06_16430, I6I06_18260.
- Formyl-CoA <=> Oxalyl-CoA. Oxalyl-CoA <=> Formyl-CoA + CO2 (R01908, EC 4.1.1.8). Catalysed by oxalyl-CoA decarboxylase: oxc (I6I06_25645).
- Formyl-CoA + Oxalate <=> Oxalyl-CoA + Formate. Formyl-CoA + Oxalate <=> Formate + Oxalyl-CoA (R07290, EC 2.8.3.16). Catalysed by formyl-CoA transferase: frc (I6I06_19175), frc (I6I06_25650).
- Oxalate <=> Oxalyl-CoA. ATP + Oxalate + CoA <=> AMP + Diphosphate + Oxalyl-CoA (R01558, EC 6.2.1.8). Catalysed by oxalate---CoA ligase: I6I06_29195.
- 5,10-Methenyltetrahydromethanopterin <=> 5,10-Methylenetetrahydromethanopterin. 5,10-Methylenetetrahydromethanopterin + NADP+ <=> 5,10-Methenyltetrahydromethanopterin + NADPH (R08059, EC 1.5.1.-). Catalysed by methylene-tetrahydromethanopterin dehydrogenase: I6I06_22455.
- 4-Guanidinobutanamide <=> 4-Guanidinobutanoate. 4-Guanidinobutanamide + H2O <=> 4-Guanidinobutanoate + Ammonia (R03180, EC 3.5.1.4). Catalysed by amidase: I6I06_03800, I6I06_10735, I6I06_19115.
- 4-Guanidinobutanoate <=> 4-Aminobutanoate. 4-Guanidinobutanoate + H2O <=> 4-Aminobutanoate + Urea (R01990, EC 3.5.3.7). Catalysed by guanidinobutyrase: speB (I6I06_07840).
- L-Arginine <=> D-Arginine (R00567, EC 5.1.1.10). Catalysed by amino-acid racemase: I6I06_01520.
- D-Arginine <=> 5-Guanidino-2-oxopentanoate. D-Arginine + 2-Oxo acid <=> 5-Guanidino-2-oxopentanoate + D-Amino acid (R02924, EC 2.6.1.21). Catalysed by D-alanine transaminase: I6I06_10190.
- L-Arginine <=> 5-Guanidino-2-oxopentanoate. L-Arginine + Pyruvate <=> 5-Guanidino-2-oxopentanoate + L-Alanine (R08197, EC 2.6.1.84). Catalysed by arginine:pyruvate transaminase: I6I06_23795.
- L-Arginine <=> Octopine. Octopine + H2O + Acceptor <=> L-Arginine + Pyruvate + Reduced acceptor (R12707). Catalysed by octopine oxidase subunit A: I6I06_23500, I6I06_26560; octopine oxidase subunit B: I6I06_23510, I6I06_26570.
- Indole <=> L-Tryptophan. L-Serine + Indole <=> L-Tryptophan + H2O (R00674, EC 4.2.1.20). Catalysed by tryptophan synthase alpha chain: I6I06_17300; tryptophan synthase beta chain: trpB.
- 3-Dehydroshikimate <=> Shikimate. Shikimate + PQQ <=> 3-Dehydroshikimate + PQQH2 (R02415, EC 1.1.5.8). Catalysed by quinate dehydrogenase (quinone): I6I06_19805.
- 3-Dehydroshikimate <=> Shikimate. Shikimate + NAD+ <=> 3-Dehydroshikimate + NADH + H+ (R06847, EC 1.1.1.24). Catalysed by quinate/shikimate dehydrogenase (NAD+): I6I06_25150.
- Pyridoxal phosphate <=> Pyridoxamine phosphate. Pyridoxamine phosphate + H2O + Oxygen <=> Pyridoxal phosphate + Ammonia + Hydrogen peroxide (R00277, EC 1.4.3.5). Catalysed by pyridoxamine 5'-phosphate oxidase: pdxH.
- Pyridoxamine phosphate <=> Pyridoxamine. ATP + Pyridoxamine <=> ADP + Pyridoxamine phosphate (R02493, EC 2.7.1.35). Catalysed by pyridoxine kinase: pdxY.
- D-Gluconic acid <=> D-Glucono-1,5-lactone. D-Glucono-1,5-lactone + H2O <=> D-Gluconic acid (R01519, EC 3.1.1.17). Catalysed by gluconolactonase: I6I06_26320.
- D-Glucono-1,5-lactone <=> D-Glucose. D-Glucose + Quinone <=> D-Glucono-1,5-lactone + Hydroquinone (R00305, EC 1.1.5.9). Catalysed by glucose dehydrogenase: I6I06_17400, I6I06_18610.
- D-Gluconic acid <=> 6-Phospho-D-gluconate. ATP + D-Gluconic acid <=> ADP + 6-Phospho-D-gluconate (R01737, EC 2.7.1.12). Catalysed by gluconokinase: I6I06_14570.
- 2-Dehydro-3-deoxy-D-gluconate <=> (4S)-4,6-Dihydroxy-2,5-dioxohexanoate. 2-Dehydro-3-deoxy-D-gluconate + NAD+ <=> (4S)-4,6-Dihydroxy-2,5-dioxohexanoate + NADH + H+ (R01542, EC 1.1.1.127). Catalysed by 2-dehydro-3-deoxy-D-gluconate 5-dehydrogenase: kduD (I6I06_03650), I6I06_22815.
- Tryptamine <=> Indole-3-acetaldehyde. Tryptamine + H2O + Oxygen <=> Indole-3-acetaldehyde + Ammonia + Hydrogen peroxide (R02173, EC 1.4.3.4). Catalysed by monoamine oxidase: I6I06_23540.
- dTTP <=> dTMP. dTTP + H2O <=> dTMP + Diphosphate (R11323, EC 3.6.1.-). Catalysed by nucleoside triphosphate pyrophosphatase: maf.
- Thymidine <=> dTMP. dTMP + H2O <=> Thymidine + Orthophosphate (R01569, EC 3.1.3.5). Catalysed by 5'-nucleotidase: I6I06_09535; 5'/3'-nucleotidase: surE.
- 7,8-Diaminononanoate <=> 8-Amino-7-(carboxyamino)nonanoate. 7,8-Diaminononanoate + CO2 <=> 8-Amino-7-(carboxyamino)nonanoate (R12933, EC 6.3.3.3). Catalysed by dethiobiotin synthetase: bioD.
- 3-Hydroxypimeloyl-CoA <=> 3-Oxopimeloyl-CoA. 3-Hydroxypimeloyl-CoA + NAD+ <=> 3-Oxopimeloyl-CoA + NADH + H+ (R05305, EC 1.1.1.35). Catalysed by 3-hydroxyacyl-CoA dehydrogenase: I6I06_01015, I6I06_04380, I6I06_09445.
- 3-Oxopimeloyl-CoA <=> Glutaryl-CoA. 3-Oxopimeloyl-CoA + CoA <=> Glutaryl-CoA + Acetyl-CoA (R05586, EC 2.3.1.16). Catalysed by acetyl-CoA acyltransferase: I6I06_04375, I6I06_09440.
- Biotin <=> Biotinyl-5'-AMP. ATP + Biotin <=> Diphosphate + Biotinyl-5'-AMP (R01074, EC 6.3.4.15). Catalysed by BirA family transcriptional regulator, biotin operon repressor / biotin---[acetyl-CoA-carboxylase] ligase: I6I06_10235.
- Biotinyl-5'-AMP <=> Holo-[carboxylase]. Biotinyl-5'-AMP + Apo-[carboxylase] <=> AMP + Holo-[carboxylase] (R05145, EC 6.3.4.15). Catalysed by BirA family transcriptional regulator, biotin operon repressor / biotin---[acetyl-CoA-carboxylase] ligase: I6I06_10235.
- (S)-Ureidoglycolate <=> Urea. (S)-Ureidoglycolate <=> Glyoxylate + Urea (R00776, EC 4.3.2.3). Catalysed by ureidoglycolate lyase: I6I06_03040, I6I06_14495.
- Urea <=> HCO3-. Urea + 2 H2O <=> HCO3- + 2 Ammonia (R13420, EC 3.5.1.5). Catalysed by urease subunit alpha: ureC (I6I06_08310); urease subunit beta: I6I06_08305; urease subunit gamma: ureA (I6I06_08300).
- HCO3- <=> CO2. HCO3- + H+ <=> CO2 + H2O (R10092, EC 4.2.1.1). Catalysed by carbonic anhydrase: can (I6I06_10365), I6I06_19995, I6I06_23350.
- alpha-Maltose 1-phosphate <=> Amylose. alpha-Maltose 1-phosphate + Amylose(n) <=> Orthophosphate + Amylose(n+2) (R09994, EC 2.4.99.16). Catalysed by starch synthase (maltosyl-transferring): I6I06_17385.
- Starch <=> Dextrin. Starch <=> Dextrin + Maltose (R02112, EC 3.2.1.1). Catalysed by maltose alpha-D-glucosyltransferase / alpha-amylase: treS (I6I06_17380).
- Maltodextrin <=> Maltose. Maltodextrin + H2O <=> Maltose (R11262, EC 3.2.1.1). Catalysed by maltose alpha-D-glucosyltransferase / alpha-amylase: treS.
- Maltose <=> alpha,alpha-Trehalose (R01557, EC 5.4.99.16). Catalysed by maltose alpha-D-glucosyltransferase / alpha-amylase: treS.
- Maltose <=> D-Glucose. Amylose + n D-Glucose <=> n Maltose (R05196, EC 2.4.1.25). Catalysed by 4-alpha-glucanotransferase: malQ.
- Tetrahydrobiopterin <=> 4a-Hydroxytetrahydrobiopterin. L-Phenylalanine + Tetrahydrobiopterin + Oxygen <=> L-Tyrosine + 4a-Hydroxytetrahydrobiopterin (R07211, EC 1.14.16.1). Catalysed by phenylalanine-4-hydroxylase: I6I06_11635.
- 4a-Hydroxytetrahydrobiopterin <=> Dihydrobiopterin. 4a-Hydroxytetrahydrobiopterin <=> Dihydrobiopterin + H2O (R04734, EC 4.2.1.96). Catalysed by 4a-hydroxytetrahydrobiopterin dehydratase: I6I06_11630, I6I06_22445.
- Tetrahydrobiopterin <=> 7,8-Dihydrobiopterin. Tetrahydrobiopterin + NADP+ <=> 7,8-Dihydrobiopterin + NADPH + H+ (R11765, EC 1.5.1.3). Catalysed by dihydrofolate reductase: I6I06_16810.
- O-Acetyl-L-serine <=> S-Sulfo-L-cysteine. O-Acetyl-L-serine + Thiosulfate <=> S-Sulfo-L-cysteine + Acetate (R03132, EC 2.5.1.144). Catalysed by S-sulfo-L-cysteine synthase (O-acetyl-L-serine-dependent): cysM (I6I06_16665).
- Naringenin <=> Naringenin 7-O-beta-D-glucoside. Naringenin 7-O-beta-D-glucoside + H2O <=> Naringenin + beta-D-Glucose (R13081, EC 3.2.1.21). Catalysed by beta-glucosidase: I6I06_24800; beta-glucosidase: I6I06_19825.
- Tyramine <=> 4-Hydroxyphenylacetaldehyde. Tyramine + H2O + Oxygen <=> 4-Hydroxyphenylacetaldehyde + Ammonia + Hydrogen peroxide (R02382, EC 1.4.3.21, 1.4.3.4). Catalysed by monoamine oxidase: I6I06_23540; primary-amine oxidase: I6I06_04060.
- (S)-3-Sulfolactate <=> 3-Sulfopyruvate. (S)-3-Sulfolactate + NAD+ <=> 3-Sulfopyruvate + NADH + H+ (R05693, EC 1.1.1.310). Catalysed by (S)-sulfolactate dehydrogenase: I6I06_21470.
- (2R)-3-Sulfolactate <=> 3-Sulfopyruvate. (2R)-3-Sulfolactate + NADP+ <=> 3-Sulfopyruvate + NADPH + H+ (R07137, EC 1.1.1.338). Catalysed by (2R)-3-sulfolactate dehydrogenase (NADP+): I6I06_21475.
- (2R)-3-Sulfolactate <=> Pyruvate. (2R)-3-Sulfolactate <=> Pyruvate + HSO3- (R07633, EC 4.4.1.24). Catalysed by (2R)-sulfolactate sulfo-lyase subunit alpha: I6I06_21455; (2R)-sulfolactate sulfo-lyase subunit beta: I6I06_21460.
- 1,3-Diaminopropane <=> 3-Aminopropanal. 1,3-Diaminopropane + Oxygen + H2O <=> 3-Aminopropanal + Ammonia + Hydrogen peroxide (R03139, EC 1.4.3.21). Catalysed by primary-amine oxidase: I6I06_04060.
- (S)-4-Hydroxymandelonitrile <=> Dhurrin. Dhurrin + H2O <=> (S)-4-Hydroxymandelonitrile + beta-D-Glucose (R10035, EC 3.2.1.21). Catalysed by beta-glucosidase: I6I06_24800; beta-glucosidase: I6I06_19825.
- Galactosylceramide <=> Sulfatide. Sulfatide + H2O <=> Galactosylceramide + Sulfate (R04856, EC 3.1.6.1). Catalysed by arylsulfatase: I6I06_25665.
- Reduced FMN <=> FMN. Reduced FMN + NADP+ <=> FMN + NADPH + H+ (R05706, EC 1.5.1.38). Catalysed by FMN reductase: I6I06_24375.
- Reduced FMN <=> Dimethylbenzimidazole. Reduced FMN + Oxygen <=> Dimethylbenzimidazole + D-Erythrose 4-phosphate + H2O (R09083, EC 1.13.11.79). Catalysed by 5,6-dimethylbenzimidazole synthase: bluB (I6I06_21750).
- Reduced FMN <=> Prenylated FMNH2. Dimethylallyl phosphate + Reduced FMN <=> Prenylated FMNH2 + Orthophosphate (R11225, EC 2.5.1.129). Catalysed by flavin prenyltransferase: I6I06_13785.
- 2-Hydroxyhepta-2,4-dienedioate <=> 2,4-Dihydroxyhept-2-enedioate. 2-Hydroxyhepta-2,4-dienedioate + H2O <=> 2,4-Dihydroxyhept-2-enedioate (R06897, EC 4.2.1.-). Catalysed by 2-oxo-hept-3-ene-1,7-dioate hydratase: hpaH (I6I06_20100).
- 2-Oxohept-3-enedioate <=> 2,4-Dihydroxyhept-2-enedioate. 2-Oxohept-3-enedioate + H2O <=> 2,4-Dihydroxyhept-2-enedioate (R04132, EC 4.2.1.-). Catalysed by 2-oxo-hept-3-ene-1,7-dioate hydratase: hpaH.
- L-Ribulose 5-phosphate <=> L-Ribulose. ATP + L-Ribulose <=> ADP + L-Ribulose 5-phosphate (R02439, EC 2.7.1.16). Catalysed by ribulokinase: I6I06_15250.
- S-(Hydroxymethyl)glutathione <=> S-Formylglutathione. S-(Hydroxymethyl)glutathione + NAD+ <=> S-Formylglutathione + NADH + H+ (R06983, EC 1.1.1.284). Catalysed by S-(hydroxymethyl)glutathione dehydrogenase / alcohol dehydrogenase: I6I06_15145.
- S-Formylglutathione <=> Formate. S-Formylglutathione + H2O <=> Formate + Glutathione (R00527, EC 3.1.2.12). Catalysed by S-formylglutathione hydrolase: fghA (I6I06_15150).
- 5,6,7,8-Tetrahydromethanopterin + Formaldehyde <=> 5,10-Methylenetetrahydromethanopterin. 5,6,7,8-Tetrahydromethanopterin + Formaldehyde <=> 5,10-Methylenetetrahydromethanopterin + H2O (R08058, EC 4.2.1.147). Catalysed by 5,6,7,8-tetrahydromethanopterin hydro-lyase: fae (I6I06_18070), fae (I6I06_22480).
- D-Galacturonate <=> D-Galactaro-1,5-lactone. D-Galacturonate + NAD+ <=> D-Galactaro-1,5-lactone + NADH + H+ (R10841, EC 1.1.1.203). Catalysed by uronate dehydrogenase: I6I06_21060, I6I06_21115.
- Molybdoenzyme molybdenum cofactor <=> Guanylyl molybdenum cofactor. Molybdoenzyme molybdenum cofactor + GTP <=> Guanylyl molybdenum cofactor + Diphosphate (R11581, EC 2.7.7.77). Catalysed by molybdenum cofactor guanylyltransferase: mobA (I6I06_00150).
- Molybdoenzyme molybdenum cofactor <=> Cytidylyl molybdenum cofactor. Molybdoenzyme molybdenum cofactor + CTP <=> Cytidylyl molybdenum cofactor + Diphosphate (R11582, EC 2.7.7.76). Catalysed by molybdenum cofactor cytidylyltransferase: I6I06_19305.
- Dopamine <=> 3,4-Dihydroxyphenylacetaldehyde. Dopamine + H2O + Oxygen <=> 3,4-Dihydroxyphenylacetaldehyde + Ammonia + Hydrogen peroxide (R04300, EC 1.4.3.21, 1.4.3.4). Catalysed by monoamine oxidase: I6I06_23540; primary-amine oxidase: I6I06_04060.
- 3-Methoxytyramine <=> 3-Methoxy-4-hydroxyphenylacetaldehyde. 3-Methoxytyramine + H2O + Oxygen <=> 3-Methoxy-4-hydroxyphenylacetaldehyde + Hydrogen peroxide + Ammonia (R04890, EC 1.4.3.4). Catalysed by monoamine oxidase: I6I06_23540.
- 5-Oxoproline <=> L-Glutamate. ATP + 5-Oxoproline + 2 H2O <=> ADP + Orthophosphate + L-Glutamate (R00251, EC 3.5.2.9). Catalysed by 5-oxoprolinase (ATP-hydrolysing) subunit A: pxpA (I6I06_12365); 5-oxoprolinase (ATP-hydrolysing) subunit B: pxpB (I6I06_12375); 5-oxoprolinase (ATP-hydrolysing) subunit C: I6I06_12370.
- Propanoate <=> Propanoyl-CoA. ATP + Propanoate + CoA <=> AMP + Diphosphate + Propanoyl-CoA (R00925, EC 6.2.1.1, 6.2.1.17). Catalysed by acetyl-CoA synthetase: I6I06_01040, acs, I6I06_24130; propionyl-CoA synthetase: I6I06_00800.
- Propanoate <=> Propanoyl phosphate. ATP + Propanoate <=> ADP + Propanoyl phosphate (R01353, EC 2.7.2.1). Catalysed by acetate kinase: I6I06_22930, I6I06_26055.
- myo-Inositol 4-phosphate <=> myo-Inositol. myo-Inositol 4-phosphate + H2O <=> myo-Inositol + Orthophosphate (R01186, EC 3.1.3.25). Catalysed by myo-inositol-1(or 4)-monophosphatase: I6I06_01940.
- 4-Aminobutyraldehyde <=> 4-Aminobutanoate. 4-Aminobutyraldehyde + NADP+ + H2O <=> 4-Aminobutanoate + NADPH + H+ (R01986, EC 1.2.1.3). Catalysed by aldehyde dehydrogenase (NAD+): I6I06_07635, I6I06_18545, I6I06_19210.
- 4-Aminobutyraldehyde <=> 4-Aminobutanoate. 4-Aminobutyraldehyde + NAD+ + H2O <=> 4-Aminobutanoate + NADH + H+ (R02549, EC 1.2.1.3). Catalysed by aldehyde dehydrogenase (NAD+): I6I06_07635, I6I06_18545, I6I06_19210.
- N-Methylputrescine <=> 1-Methylpyrrolinium. N-Methylputrescine + Oxygen + H+ <=> 1-Methylpyrrolinium + Hydrogen peroxide + Ammonia (R04027, EC 1.4.3.21). Catalysed by primary-amine oxidase: I6I06_04060.
- Putrescine <=> N-Acetylputrescine. Acetyl-CoA + Putrescine <=> CoA + N-Acetylputrescine (R01154, EC 2.3.1.57). Catalysed by diamine N-acetyltransferase: speG (I6I06_11415).
- Putrescine <=> 4-Aminobutyraldehyde. Putrescine + Pyruvate <=> 4-Aminobutyraldehyde + L-Alanine (R08714, EC 2.6.1.113). Catalysed by putrescine---pyruvate transaminase: I6I06_24525.
- 5-Hydroxy-N-formylkynurenine <=> 5-Hydroxykynurenine. 5-Hydroxy-N-formylkynurenine + H2O <=> 5-Hydroxykynurenine + Formate (R04911, EC 3.5.1.9). Catalysed by arylformamidase: kynB.
- L-Noradrenaline <=> 3,4-Dihydroxymandelaldehyde. L-Noradrenaline + H2O + Oxygen <=> 3,4-Dihydroxymandelaldehyde + Ammonia + Hydrogen peroxide (R02532, EC 1.4.3.4). Catalysed by monoamine oxidase: I6I06_23540.
- 3,4-Dihydroxymandelaldehyde <=> L-Adrenaline. L-Adrenaline + H2O + Oxygen <=> 3,4-Dihydroxymandelaldehyde + Methylamine + Hydrogen peroxide (R02919, EC 1.4.3.4). Catalysed by monoamine oxidase: I6I06_23540.
- L-Metanephrine <=> 3-Methoxy-4-hydroxyphenylglycolaldehyde. L-Metanephrine + H2O + Oxygen <=> 3-Methoxy-4-hydroxyphenylglycolaldehyde + Hydrogen peroxide + Methylamine (R04894, EC 1.4.3.4). Catalysed by monoamine oxidase: I6I06_23540.
- 3,4-Dihydroxymandelaldehyde <=> 3,4-Dihydroxyphenylethyleneglycol. 3,4-Dihydroxyphenylethyleneglycol + NAD+ <=> 3,4-Dihydroxymandelaldehyde + NADH + H+ (R04880, EC 1.1.1.1). Catalysed by alcohol dehydrogenase: I6I06_18770; S-(hydroxymethyl)glutathione dehydrogenase / alcohol dehydrogenase: I6I06_15145; alcohol dehydrogenase, propanol-preferring: I6I06_24715.
- L-Normetanephrine <=> 3-Methoxy-4-hydroxyphenylglycolaldehyde. L-Normetanephrine + H2O + Oxygen <=> 3-Methoxy-4-hydroxyphenylglycolaldehyde + Ammonia + Hydrogen peroxide (R04893, EC 1.4.3.4). Catalysed by monoamine oxidase: I6I06_23540.
- Creatinine <=> N-Methylhydantoin. Creatinine + H2O <=> N-Methylhydantoin + Ammonia (R02922, EC 3.5.4.21). Catalysed by cytosine/creatinine deaminase: I6I06_01525.
- L-Glutamate 5-semialdehyde <=> L-Glutamate. L-Glutamate 5-semialdehyde + NAD+ + H2O <=> L-Glutamate + NADH + H+ (R00245, EC 1.2.1.88). Catalysed by RHH-type transcriptional regulator, proline utilization regulon repressor / proline dehydrogenase / delta 1-pyrroline-5-carboxylate dehydrogenase: putA.
- Parapyruvate <=> Pyruvate. Parapyruvate <=> 2 Pyruvate (R00008, EC 4.1.3.17). Catalysed by 4-hydroxy-4-methyl-2-oxoglutarate aldolase: ligK (I6I06_18635).
- sn-Glycerol 3-phosphate <=> Glycerone phosphate. sn-Glycerol 3-phosphate + NAD+ <=> Glycerone phosphate + NADH + H+ (R00842, EC 1.1.1.94). Catalysed by glycerol-3-phosphate dehydrogenase (NAD(P)+): I6I06_10025.
- sn-Glycerol 3-phosphate <=> Glycerone phosphate. sn-Glycerol 3-phosphate + NADP+ <=> Glycerone phosphate + NADPH + H+ (R00844, EC 1.1.1.94). Catalysed by glycerol-3-phosphate dehydrogenase (NAD(P)+): I6I06_10025.
- sn-Glycerol 3-phosphate <=> Glycerol. ATP + Glycerol <=> ADP + sn-Glycerol 3-phosphate (R00847, EC 2.7.1.30). Catalysed by glycerol kinase: glpK (I6I06_14785).
- sn-Glycerol 3-phosphate <=> Glycerone phosphate. sn-Glycerol 3-phosphate + FAD <=> Glycerone phosphate + FADH2 (R00848, EC 1.1.5.3). Catalysed by glycerol-3-phosphate dehydrogenase: glpD (I6I06_14790).
- sn-Glycerol 3-phosphate <=> 1-Acyl-sn-glycerol 3-phosphate. Acyl phosphate + sn-Glycerol 3-phosphate <=> 1-Acyl-sn-glycerol 3-phosphate + Orthophosphate (R12241, EC 2.3.1.275). Catalysed by acyl phosphate:glycerol-3-phosphate acyltransferase: plsY (I6I06_15360).
- 1,2-Diacyl-sn-glycerol <=> Phosphatidate. ATP + 1,2-Diacyl-sn-glycerol <=> ADP + Phosphatidate (R02240, EC 2.7.1.107). Catalysed by diacylglycerol kinase (ATP): I6I06_06185, I6I06_06890.
- N-Acetyl-D-glucosamine 6-phosphate <=> D-Glucosamine 6-phosphate. N-Acetyl-D-glucosamine 6-phosphate + H2O <=> D-Glucosamine 6-phosphate + Acetate (R02059, EC 3.5.1.25). Catalysed by N-acetylglucosamine-6-phosphate deacetylase: nagA (I6I06_09915).
- 1-Aminocyclopropane-1-carboxylate <=> 2-Oxobutanoate. 1-Aminocyclopropane-1-carboxylate + H2O <=> 2-Oxobutanoate + Ammonia (R00997, EC 3.5.99.7). Catalysed by 1-aminocyclopropane-1-carboxylate deaminase: I6I06_23645.
- Pectate <=> D-Galacturonate. Pectate + H2O <=> D-Galacturonate + Pectate (R01982, EC 3.2.1.15). Catalysed by polygalacturonase: I6I06_03695, I6I06_28575.
- 5-Dehydro-4-deoxy-D-glucuronate <=> (4S)-4,6-Dihydroxy-2,5-dioxohexanoate (R04383, EC 5.3.1.17). Catalysed by 4-deoxy-L-threo-5-hexosulose-uronate ketol-isomerase: kduI (I6I06_03655).
- Ethanolamine <=> Acetaldehyde. Ethanolamine <=> Acetaldehyde + Ammonia (R00749, EC 4.3.1.7). Catalysed by ethanolamine ammonia-lyase large subunit: I6I06_11265; ethanolamine ammonia-lyase small subunit: eutC (I6I06_11260).
- CDP-diacylglycerol <=> Phosphatidylglycerophosphate. CDP-diacylglycerol + sn-Glycerol 3-phosphate <=> CMP + Phosphatidylglycerophosphate (R01801, EC 2.7.8.5). Catalysed by CDP-diacylglycerol---glycerol-3-phosphate 3-phosphatidyltransferase: pgsA (I6I06_00330).
- Phosphatidylglycerophosphate <=> Phosphatidylglycerol. Phosphatidylglycerophosphate + H2O <=> Phosphatidylglycerol + Orthophosphate (R02029, EC 3.1.3.27). Catalysed by phosphatidylglycerophosphatase A: I6I06_14430.
- Cardiolipin <=> Phosphatidylglycerol. 2 Phosphatidylglycerol <=> Cardiolipin + Glycerol (R07390, EC 2.7.8.-). Catalysed by cardiolipin synthase A/B: cls (I6I06_02775), clsB (I6I06_09465), cls (I6I06_25685).
- Cardiolipin <=> Phosphatidylglycerol. Phosphatidylglycerol + Phosphatidylethanolamine <=> Cardiolipin + Ethanolamine (R11062, EC 2.7.8.-). Catalysed by cardiolipin synthase C: I6I06_00035, family.
- D-Glucose 6-phosphate <=> D-Glucose. ATP + D-Glucose <=> ADP + D-Glucose 6-phosphate (R00299, EC 2.7.1.2). Catalysed by glucokinase: I6I06_07915.
- D-Glucose 6-phosphate <=> D-Fructose 6-phosphate (R00771, EC 5.3.1.9). Catalysed by glucose-6-phosphate isomerase: pgi.
- D-Ornithine <=> 5-Amino-2-oxopentanoic acid. D-Ornithine + 2-Oxo acid <=> 5-Amino-2-oxopentanoic acid + D-Amino acid (R02459, EC 2.6.1.21). Catalysed by D-alanine transaminase: I6I06_10190.
- Glutathione <=> Cys-Gly. Glutathione + H2O <=> Cys-Gly + L-Glutamate (R00494, EC 3.4.19.13). Catalysed by gamma-glutamyltranspeptidase / glutathione hydrolase: ggt (I6I06_00650), I6I06_14810, ggt (I6I06_26215).
- Cys-Gly <=> Glycine + L-Cysteine. Cys-Gly + H2O <=> L-Cysteine + Glycine (R00899, EC 3.4.11.1, 3.4.11.2). Catalysed by leucyl aminopeptidase: I6I06_08110; aminopeptidase N: pepN (I6I06_16205), I6I06_23250.
- Glutathione <=> (5-L-Glutamyl)-L-amino acid. Glutathione + L-Amino acid <=> Cys-Gly + (5-L-Glutamyl)-L-amino acid (R01262, EC 2.3.2.2). Catalysed by gamma-glutamyltranspeptidase / glutathione hydrolase: ggt, I6I06_14810.
- Glutathione <=> R-S-Glutathione. RX + Glutathione <=> Halide + R-S-Glutathione (R03522, EC 2.5.1.18). Catalysed by glutathione S-transferase: I6I06_03300, I6I06_04025, I6I06_06645, I6I06_07875, I6I06_12400, I6I06_14720, I6I06_17020, I6I06_21250, I6I06_22295, I6I06_23210, I6I06_23265, I6I06_27455.
- R-S-Glutathione <=> R-S-Cysteinylglycine. R-S-Glutathione + H2O <=> R-S-Cysteinylglycine + L-Glutamate (R03916, EC 2.3.2.2). Catalysed by gamma-glutamyltranspeptidase / glutathione hydrolase: ggt, I6I06_14810.
- R-S-Cysteinylglycine <=> S-Substituted L-cysteine. R-S-Cysteinylglycine + H2O <=> S-Substituted L-cysteine + Glycine (R04951, EC 3.4.11.1, 3.4.11.2). Catalysed by leucyl aminopeptidase: I6I06_08110; aminopeptidase N: pepN, I6I06_23250.
- Glutathione <=> 5-Oxoproline + Cys-Gly. Glutathione <=> Cys-Gly + 5-Oxoproline (R11861, EC 4.3.2.7). Catalysed by glutathione-specific gamma-glutamylcyclotransferase: I6I06_14735.
- Glutathione disulfide <=> Glutathione. Hydrogen peroxide + 2 Glutathione <=> Glutathione disulfide + 2 H2O (R00274, EC 1.11.1.9). Catalysed by glutathione peroxidase: I6I06_02770, I6I06_19500.
- Glutathione disulfide <=> Glutathione. 2 Glutathione + ROOH <=> Glutathione disulfide + H2O + ROH (R12578, EC 1.11.1.27). Catalysed by glutaredoxin/glutathione-dependent peroxiredoxin: I6I06_14105.
- L-Fucose <=> L-Fucono-1,5-lactone. L-Fucose + NAD+ <=> L-Fucono-1,5-lactone + NADH + H+ (R08926, EC 1.1.1.122). Catalysed by D-threo-aldose 1-dehydrogenase: I6I06_16915, I6I06_24005.
- L-Fucono-1,5-lactone <=> L-Fuconate. L-Fucono-1,5-lactone + H2O <=> L-Fuconate (R10689, EC 3.1.1.120). Catalysed by L-fucono-1,5-lactonase: I6I06_16920.
- (R)-2,3-Dihydroxypropane-1-sulfonate <=> (2R)-3-Sulfolactate. (R)-2,3-Dihydroxypropane-1-sulfonate + 2 NAD+ + H2O <=> (2R)-3-Sulfolactate + 2 NADH + 2 H+ (R09545, EC 1.1.1.308). Catalysed by sulfopropanediol 3-dehydrogenase: hisD (I6I06_21520).
- Nitroalkane <=> Nitrite. Ethylnitronate + Oxygen + Reduced FMN <=> Acetaldehyde + Nitrite + FMN + H2O (R00025, EC 1.13.12.16). Catalysed by nitronate monooxygenase: I6I06_03165, I6I06_10470, I6I06_10725.
- Peptide <=> L-Proline. Peptide + H2O <=> L-Proline + Peptide (R00135, EC 3.4.11.5). Catalysed by proline iminopeptidase: I6I06_22610.
- (R)-Malate <=> Pyruvate. (R)-Malate + NAD+ <=> Pyruvate + CO2 + NADH + H+ (R00215, EC 1.1.1.83). Catalysed by tartrate dehydrogenase/decarboxylase / D-malate dehydrogenase: I6I06_18875, I6I06_22130.
- (R,R)-Tartaric acid <=> Oxaloacetate. (R,R)-Tartaric acid <=> Oxaloacetate + H2O (R00339, EC 4.2.1.32). Catalysed by L(+)-tartrate dehydratase beta subunit: I6I06_21425.
- 4-Carboxy-4-hydroxy-2-oxoadipate <=> Oxaloacetate. 4-Carboxy-4-hydroxy-2-oxoadipate <=> Oxaloacetate + Pyruvate (R00350, EC 4.1.3.17). Catalysed by 4-hydroxy-4-methyl-2-oxoglutarate aldolase: ligK.
- 4-Hydroxy-2-oxoglutarate <=> Glyoxylate. 4-Hydroxy-2-oxoglutarate <=> Pyruvate + Glyoxylate (R00470, EC 4.1.3.42). Catalysed by 2-dehydro-3-deoxyphosphogluconate aldolase / (4S)-4-hydroxy-2-oxoglutarate aldolase: eda.
- L-Asparagine <=> L-Aspartate. L-Asparagine + H2O <=> L-Aspartate + Ammonia (R00485, EC 3.5.1.1). Catalysed by L-asparaginase: I6I06_05025; L-asparaginase / beta-aspartyl-peptidase: I6I06_15755.
- ITP <=> IMP. ITP + H2O <=> IMP + Diphosphate (R00720, EC 3.6.1.66). Catalysed by XTP/dITP diphosphohydrolase: rdgB.
- ITP <=> IDP. ATP + IDP <=> ADP + ITP (R00722, EC 2.7.4.6). Catalysed by nucleoside-diphosphate kinase: ndk.
- Ethanol <=> Acetaldehyde. Ethanol + NADP+ <=> Acetaldehyde + NADPH + H+ (R00746, EC 1.1.1.2). Catalysed by alcohol dehydrogenase (NADP+): I6I06_21340.
- Ethanol <=> Acetaldehyde. Ethanol + NAD+ <=> Acetaldehyde + NADH + H+ (R00754, EC 1.1.1.1). Catalysed by alcohol dehydrogenase: I6I06_18770; S-(hydroxymethyl)glutathione dehydrogenase / alcohol dehydrogenase: I6I06_15145; alcohol dehydrogenase, propanol-preferring: I6I06_24715.

This pathway is Metabolic pathways - Paraburkholderia ginsengisoli.
KEGG pathway pgis01100
